Gut microbiome atlas model msp_0208: Styrene degradation
Organism: [Ruminococcus] sp. Marseille-P328 & Blautia sp. 2789STDY5608844 & sp. 2789STDY5608844 (metagenomic species pangenome msp_0208)
3 reactions.
The model file names no subsystems; reactions are grouped by the subsystem or pathway that their identifiers have in BiGG, VMH, KEGG or MetaCyc, so a group may be only a fragment of its pathway.

reaction | equation | compartment | EC | gene rule | PMID
rxn03798 | Acetate + Lactoyl-CoA ⇌ Acetyl-CoA + L-Lactate | cytosol | 2.8.3.1 | - | -
rxn03839: AMID5 | H2O + Acrylamide → NH3 + Acrylate | cytosol | 3.5.1.4 | - | -
rxn07645: phenylacetonitrile aminohydrolase | NH3 + PACT → 2 H2O + H+ + Benzyl cyanide | cytosol | 3.5.5.1 | - | -